One subsystem of SRR9220387.asm1 (Gibbons-Lab/2021_microbiome_course_data), a genome-scale metabolic model of an organism or community that the file does not name: 8 reactions and 10 genes.
The model file names no subsystems; reactions are grouped by the subsystem or pathway that their identifiers have in BiGG, VMH, KEGG or MetaCyc, so a group may be only a fragment of its pathway.

reaction | equation | compartment | EC | gene rule | PMID
CAt6 | Calcium [cytosol] + Sodium [extracellular space] <-> Calcium [extracellular space] + Sodium [cytosol] | several | - | k141_152_222 | -
2-dehydro-3-deoxy-D-gluconate transport via proton symport, reversible | 2-Dehydro-3-deoxy-D-gluconate [extracellular space] + H+ [extracellular space] -> 2-Dehydro-3-deoxy-D-gluconate [cytosol] + H+ [cytosol] | several | - | k141_102_61 | -
GALt2_3 | Beta D-Galactose [extracellular space] + H+ [extracellular space] -> Beta D-Galactose [cytosol] + H+ [cytosol] | several | - | - | -
NAt6 | H+ [extracellular space] + Sodium [extracellular space] -> H+ [cytosol] + Sodium [cytosol] | several | - | k141_152_276 or k141_164_8 | -
D sorbitol transport in via proton symport | H+ [extracellular space] + D-Sorbitol [extracellular space] -> H+ [cytosol] + D-Sorbitol [cytosol] | several | - | k141_65_62 | -
XANt3 | Uracil [extracellular space] + Xanthine [extracellular space] -> Uracil [cytosol] + Xanthine [cytosol] | several | - | k141_112_57 | -
Major Facilitator(MFS) TCDB:2.A.18.6.3 | L-Aspartate [extracellular space] + Sodium [extracellular space] -> L-Aspartate [cytosol] + Sodium [cytosol] | several | - | k141_148_61 or k141_4_170 or k141_65_58 | -
Major Facilitator(MFS) TCDB:2.A.1.14.6 | Sodium [extracellular space] + Phosphate [extracellular space] -> Sodium [cytosol] + Phosphate [cytosol] | several | - | k141_148_126 | -

Subsystem: Secondary transporters